One subsystem of AGORA2 Streptococcus agalactiae MRI Z1 218, a genome-scale metabolic model of Streptococcus agalactiae MRI Z1 218, version 2.01: 4 reactions and 3 genes.

1. GTP Cyclohydrolase I, EC 3.5.4.16
   GTP + H2O => 7,8-dihydroneopterin 3-triphosphate(4-) + Formate + H+  (cytosol)
   Genes: 1154881.3.1861_1.peg

2. Tetrahydrobiopterin-4A-Carbinolamine Dehydratase
   4a-hydroxytetrahydrobiopterin => 6,7-dihydrobiopterin + H2O  (cytosol)
   Genes: WP_000403395.1

3. 6, 7-Dihydropteridine Reductase, EC 1.5.1.34
   6,7-dihydrobiopterin + H+ + NADH => NAD+ + 5,6,7,8-tetrahydrobiopterin  (cytosol)
   Genes: SAG0166_RS0105355

4. NADPH:6, 7-Dihydropteridine Oxidoreductase Ec:1.5.1.34
   6,7-dihydrobiopterin + H+ + NADPH => NADP+ + 5,6,7,8-tetrahydrobiopterin  (cytosol)
   Genes: SAG0166_RS0105355

Genes: SAG0166_RS0105355, 1154881.3.1861_1.peg, WP_000403395.1

Subsystem: Tetrahydrobiopterin metabolism